Benzoxazinoid biosynthesis in Helicobacter pylori (strain J99 / ATCC 700824)
Subsystem of Path2Models BMID000000141479, a genome-scale metabolic model of Helicobacter pylori (strain J99 / ATCC 700824). It holds 1 reaction and 3 genes.
The model assigns no subsystems; reactions are grouped by the KEGG pathway of their KEGG reaction, so a group may be only a fragment of its pathway. Arrows are two-way because the pipeline did not curate directions.

1. (1S,2R)-1-C-(indol-3-yl)glycerol 3-phosphate D-glyceraldehyde-3-phosphate-lyase, EC 4.1.2.8, 4.2.1.20
   indole + D-glyceraldehyde 3-phosphate <=> (1S,2R)-1-C-(indol-3-yl)glycerol 3-phosphate(2-)  (intracellular)
   Genes: jhp1198 or MetaCyc_GJB9_1234_MONOMER or MetaCyc_GJB9_1235_MONOMER